Cardiolipin Biosynthesis CL(a-13:0/a-25:0/a-17:0/18:2(9Z,11Z)) (SMP0044988, PW045892)

Organism: Homo sapiens
Category: Disease

Summary:
Cardiolipin (CL) is an important component of the inner mitochondrial membrane where it constitutes about 20% of the total lipid composition. It is essential for the optimal function of numerous enzymes that are involved in mitochondrial energy metabolism. (Wikipedia) Cardiolipin biosynthesis occurs mainly in the mitochondria, but there also exists an alternative synthesis route for CDP-diacylglycerol that takes place in the endoplasmic reticulum. This second route may supplement this pathway. All membrane-localized enzymes are coloured dark green in the image. First, dihydroxyacetone phosphate (or glycerone phosphate) from glycolysis is used by the cytosolic enzyme glycerol-3-phosphate dehydrogenase [NAD(+)] to synthesize sn-glycerol 3-phosphate. Second, the mitochondrial outer membrane enzyme glycerol-3-phosphate acyltransferase esterifies an acyl-group to the sn-1 position of sn-glycerol 3-phosphate to form 1-acyl-sn-glycerol 3-phosphate (lysophosphatidic acid or LPA). Third, the enzyme 1-acyl-sn-glycerol-3-phosphate acyltransferase converts LPA into phosphatidic acid (PA or 1,2-diacyl-sn-glycerol 3-phosphate) by esterifying an acyl-group to the sn-2 position of the glycerol backbone. PA is then transferred to the inner mitochondrial membrane to continue cardiolipin synthesis. Fourth, magnesium-dependent phosphatidate cytidylyltransferase catalyzes the conversion of PA into CDP-diacylglycerol. Fifth, CDP-diacylglycerol--glycerol-3-phosphate 3-phosphatidyltransferase synthesizes phosphatidylglycerophosphate (PGP). Sixth, phosphatidylglycerophosphatase and protein-tyrosine phosphatase dephosphorylates PGP to form phosphatidylglycerol (PG). Last, cardiolipin synthase catalyzes the synthesis of cardiolipin by transferring a phosphatidyl group from a second CDP-diacylglycerol to PG. It requires a divalent metal cation cofactor. Newly synthesized cardiolipins undergo remodeling, a process carried out by the enzyme tafazzin. A mutated tafazzin gene disrupts this post-synthetic remodeling and causes Barth syndrome (BTHS), an X-linked human disease (PMID: 16973164). BTHS patients seem to lack acyl specificity and consequently, many potential cardiolipin species can exist (PMID: 16226238).

Steps:
1. NADH + Dihydroxyacetone phosphate + Hydrogen Ion => NAD + Glycerol 3-phosphate; enzyme: Glycerol-3-phosphate dehydrogenase [NAD(+)], cytoplasmic (GPD1)
2. Anteisotridecanoyl-CoA + Glycerol 3-phosphate => Coenzyme A + LPA(a-13:0/0:0); enzyme: Glycerol-3-phosphate acyltransferase 1, mitochondrial (GPAM)
3. Anteisopentacosanoyl-CoA + LPA(a-13:0/0:0) => Coenzyme A + PA(a-13:0/a-25:0); enzyme: 1-acyl-sn-glycerol-3-phosphate acyltransferase epsilon (AGPAT5)
4. Cytidine triphosphate + PA(a-13:0/a-25:0) => CDP-DG(a-13:0/a-25:0) + Pyrophosphate; enzyme: Phosphatidate cytidylyltransferase 2 (CDS2); EC 2.7.7.41
5. CDP-DG(a-13:0/a-25:0) + Glycerol 3-phosphate => PGP(a-13:0/a-25:0) + Cytidine monophosphate; enzyme: CDP-diacylglycerol--glycerol-3-phosphate 3-phosphatidyltransferase, mitochondrial (PGS1); EC 2.7.8.5
6. PGP(a-13:0/a-25:0) + Water => PG(a-13:0/a-25:0) + Phosphate; enzyme: Phosphatidylglycerophosphatase and protein-tyrosine phosphatase 1 (PTPMT1)
7. CDP-DG(a-17:0/18:2(9Z,11Z)) + PG(a-13:0/a-25:0) => Cytidine monophosphate + CL(a-13:0/a-25:0/a-17:0/18:2(9Z,11Z)); enzyme: Cardiolipin synthase (CRLS1)

Linked pathways:
Glycolysis via Dihydroxyacetone phosphate

Proteins:
Phosphatidate cytidylyltransferase 2 (CDS2, O95674); Cardiolipin synthase (CRLS1, Q9UJA2); CDP-diacylglycerol--glycerol-3-phosphate 3-phosphatidyltransferase, mitochondrial (PGS1, Q32NB8); Glycerol-3-phosphate acyltransferase 1, mitochondrial (GPAM, Q9HCL2); Glycerol-3-phosphate dehydrogenase [NAD(+)], cytoplasmic (GPD1, P21695); Phosphatidylglycerophosphatase and protein-tyrosine phosphatase 1 (PTPMT1, Q8WUK0); 1-acyl-sn-glycerol-3-phosphate acyltransferase epsilon (AGPAT5, Q9NUQ2)

Metabolites:
Anteisopentacosanoyl-CoA; Anteisotridecanoyl-CoA; CDP-DG(a-13:0/a-25:0); CDP-DG(a-17:0/18:2(9Z,11Z)); CL(a-13:0/a-25:0/a-17:0/18:2(9Z,11Z)); Coenzyme A; Cytidine monophosphate; Cytidine triphosphate; Dihydroxyacetone phosphate; Glycerol 3-phosphate; Hydrogen Ion; LPA(a-13:0/0:0); NAD; NADH; PA(a-13:0/a-25:0); PG(a-13:0/a-25:0); PGP(a-13:0/a-25:0); Phosphate; Pyrophosphate; Water

References:
PMID 16678169, PMID 21173190, PMID 22409430, PMID 18238778, PMID 16460752, PMID 24549054, PMID 7772607, PMID 14702039, PMID 17974005